SRR9274800.asm1 (Gibbons-Lab/2021_microbiome_course_data): Redox Metabolism
Organism: an organism or community that the file does not name
5 reactions and 4 genes.
The model file names no subsystems; reactions are grouped by the subsystem or pathway that their identifiers have in BiGG, VMH, KEGG or MetaCyc, so a group may be only a fragment of its pathway.

reaction | equation | compartment | EC | gene rule | PMID
ALDD1: Aldehyde dehydrogenase  formaldehyde  NAD | Formaldehyde + H2O + NAD+ → Formate + 2 H+ + NADH | cytosol | 1.2.1.46 | k141_63_52 or k141_63_87 | -
FORMCOAL | ATP + CoA + Formate ⇌ AMP + Formyl-CoA(4-) + Diphosphate | cytosol | - | - | -
FCOAH2: Formyl coa hydrolase | Formyl-CoA(4-) + H2O → CoA + Formate + H+ | cytosol | 3.1.2.10 | k141_16_82 | -
CMCBTFL | Carboxymycobactin T (R=8 carbon, final carbon is carboxyl group) [cytosol] + Iron (Fe3+) [extracellular space] → Iron(III) chelated carboxymycobactin T (R=8 carbon, final carbon is carboxyl group) [cytosol] | several | - | k141_20_29 | -
CMCBTFU | Iron(III) chelated carboxymycobactin T (R=8 carbon, final carbon is carboxyl group) → Carboxymycobactin T (R=8 carbon, final carbon is carboxyl group) + Iron (Fe3+) + H+ | cytosol | - | k141_20_29 | -